Glutamate metabolism in an organism or community that the file does not name
Subsystem of SRR9274647.asm1 (Gibbons-Lab/2021_microbiome_course_data), a genome-scale metabolic model of an organism or community that the file does not name. It holds 8 reactions and 15 genes.
The model file names no subsystems; reactions are grouped by the subsystem or pathway that their identifiers have in BiGG, VMH, KEGG or MetaCyc, so a group may be only a fragment of its pathway.

- N-Acetyl-D-glucosamine 1-phosphate + H+ + UTP <=> Diphosphate + UDP-N-acetyl-D-galactosamine in the cytosol. UDP N acetylglucosamine diphosphorylase (EC 2.7.7.23), encoded by k141_23_79. MetaNetX MNXR105047.
- ATP + L-Glutamate + Ammonium => ADP + L-Glutamine + H+ + Phosphate in the cytosol. Glutamine synthetase (EC 6.3.1.2), encoded by k141_19_221 or k141_24_58. Rhea 16169, 16170; KEGG R00253; MetaNetX MNXR100024.
- L-Glutamine + H2O => L-Glutamate + Ammonium in the cytosol. Glutaminase (EC 1.4.1.13, 1.4.7.1, 3.5.1.2, 3.5.1.38, 4.3.3.6, 6.3.4.2, 6.3.5.2, 6.3.5.4, 6.3.5.5), encoded by k141_19_168 or k141_20_161 or k141_20_94 or k141_28_139 or k141_28_140 or (k141_17_25 and k141_17_26). Rhea 15889, 15890; KEGG R00256; MetaNetX MNXR100030.
- L-Glutamate + H+ => 4-Aminobutanoate + CO2 in the cytosol. Glutamate Decarboxylase (EC 4.1.1.15), encoded by k141_4_27. Rhea 17785, 17786; KEGG R00261; MetaNetX MNXR95942.
- L-Glutamate + H2O + Nicotinamide adenine dinucleotide <=> 2-Oxoglutarate + H+ + Nicotinamide adenine dinucleotide - reduced + Ammonium in the cytosol. Glutamate dehydrogenase  NAD (EC 1.4.1.2, 1.4.1.3, 1.4.1.4), encoded by k141_5_138. Rhea 15133, 15134; KEGG R00243; MetaNetX MNXR100085.
- L-Glutamate + H2O + Nicotinamide adenine dinucleotide phosphate <=> 2-Oxoglutarate + H+ + Nicotinamide adenine dinucleotide phosphate - reduced + Ammonium in the cytosol. Glutamate dehydrogenase (NADP) (EC 1.4.1.13, 1.4.1.3, 1.4.1.4), encoded by k141_5_138 or (k141_20_160 and k141_5_100). Rhea 11612, 11613; KEGG R00248; MetaNetX MNXR100086.
- 2-Oxoglutarate + L-Glutamine + H+ + Nicotinamide adenine dinucleotide - reduced => 2 L-Glutamate + Nicotinamide adenine dinucleotide in the cytosol. Glutamate synthase  NADH2 (EC 1.4.1.14), encoded by k141_20_160 or k141_20_161 or k141_23_37 or (k141_20_160 and k141_20_161). Rhea 13753, 13754; KEGG R00093; MetaNetX MNXR100289.
- 2-Oxoglutarate + L-Glutamine + H+ + Nicotinamide adenine dinucleotide phosphate - reduced => 2 L-Glutamate + Nicotinamide adenine dinucleotide phosphate in the cytosol. Glutamate synthase (NADPH) (EC 1.4.1.13), encoded by k141_20_160 or k141_20_161 or k141_23_37 or (k141_20_160 and k141_20_161) or (k141_20_160 and k141_5_100). Rhea 15501, 15502; KEGG R00114; MetaNetX MNXR100291.

Genes: k141_19_221, k141_24_58, k141_4_27, k141_5_138, k141_20_160, k141_5_100, k141_19_168, k141_20_161, k141_20_94, k141_28_139, k141_28_140, k141_17_25, k141_17_26, k141_23_37, k141_23_79